Organism: Pseudomonas aeruginosa PAO1
Source: PAMDB

Proteins:
Cardiolipin synthase (cls, PA5394); Glycerol-3-phosphate acyltransferase (plsB, PA3673); Phosphatidylserine decarboxylase proenzyme (psd, PA4957)

Metabolites:
Coenzyme A; Phosphate; Dihydroxyacetone phosphate; L-Serine; Carbon dioxide; Water; NADP; NADPH; Pyrophosphate; Hydrogen Ion; PE(15:0/14:0); Cytidine triphosphate; Cytidine monophosphate; PG(16:1(9Z)/16:1(9Z)); PS(14:0/16:0); Glycerol 3-phosphate; PGP(16:1(9Z)/16:1(9Z)); Glycerol; Stearoyl-CoA; Ethanolamine

Pathway: phospholipid biosynthesis CL(16:1(9Z)/15:0cyclo/16:1(9Z)/14:0)